Organism: Mus musculus
Category: Metabolic
Propagated by homology from PW034992

Description:
A triglyceride (TG, triacylglycerol, TAG, or triacylglyceride) is an ester derived from glycerol and three fatty acids. Triglycerides are the main constituents of body fat in humans and other animals, as well as vegetable fat. They are also present in the blood to enable the bidirectional transference of adipose fat and blood glucose from the liver, and are a major component of human skin oils (Wikipedia). De novo biosynthesis of triglycerides is also known as the phosphatidic acid pathway, and it is mainly associated with the liver and adipose tissue. All membrane-localized enzymes are coloured dark green in the image. First, dihydroxyacetone phosphate (or glycerone phosphate) from glycolysis is used by the cytosolic enzyme glycerol-3-phosphate dehydrogenase [NAD(+)] to synthesize sn-glycerol 3-phosphate. Second, the mitochondrial outer membrane enzyme glycerol-3-phosphate acyltransferase esterifies an acyl-group to the sn-1 position of sn-glycerol 3-phosphate to form 1-acyl-sn-glycerol 3-phosphate (lysophosphatidic acid or LPA). The next three steps are localized to the endoplasmic reticulum membrane. The enzyme 1-acyl-sn-glycerol-3-phosphate acyltransferase converts LPA into phosphatidic acid (1,2-diacyl-sn-glycerol 3-phosphate) by esterifying an acyl-group to the sn-2 position of the glycerol backbone. Next, magnesium-dependent phosphatidate phosphatase catalyzes the conversion of phosphatidic acid into diacylglycerol. Last, the enzyme diacylglycerol O-acyltransferase synthesizes triacylglycerol from diacylglycerol and a fatty acyl-CoA.

Steps:
1. NADH + Dihydroxyacetone phosphate + Hydrogen Ion => NAD + Glycerol 3-phosphate; catalysed by Glycerol-3-phosphate dehydrogenase [NAD(+)], cytoplasmic (Gpd1)
2. Eicosanoyl-CoA + Glycerol 3-phosphate => Coenzyme A + LPA(20:0/0:0); catalysed by Glycerol-3-phosphate acyltransferase 1, mitochondrial (Gpam)
3. Transport: LPA(20:0/0:0) [Mitochondrial Outer Membrane] => LPA(20:0/0:0) [Endoplasmic Reticulum Membrane]
4. LPA(20:0/0:0) + Isododecanoyl-CoA => Coenzyme A + PA(20:0/i-12:0); catalysed by 1-acyl-sn-glycerol-3-phosphate acyltransferase beta (Agpat2)
5. Water + PA(20:0/i-12:0) => DG(20:0/i-12:0/0:0) + Phosphate; catalysed by Phosphatidate phosphatase LPIN1 (Lpin1)
6. DG(20:0/i-12:0/0:0) + Isopentadecanoyl-CoA => Coenzyme A + TG(20:0/i-12:0/i-15:0); catalysed by Diacylglycerol O-acyltransferase 1 (Dgat1)

Linked pathways:
Glycolysis via Dihydroxyacetone phosphate

Proteins:
Diacylglycerol O-acyltransferase 1 (Dgat1, Q9Z2A7); Glycerol-3-phosphate acyltransferase 1, mitochondrial (Gpam, Q61586); Phosphatidate phosphatase LPIN1 (Lpin1, Q91ZP3); 1-acyl-sn-glycerol-3-phosphate acyltransferase beta (Agpat2, Q8K3K7); Glycerol-3-phosphate dehydrogenase [NAD(+)], cytoplasmic (Gpd1, P13707)

Metabolites:
Coenzyme A; DG(20:0/i-12:0/0:0); Dihydroxyacetone phosphate; Eicosanoyl-CoA; Glycerol 3-phosphate; Hydrogen Ion; Isododecanoyl-CoA; Isopentadecanoyl-CoA; LPA(20:0/0:0); NAD; NADH; PA(20:0/i-12:0); Phosphate; TG(20:0/i-12:0/i-15:0); Water

References:
PMID 8944226

Pathway: De Novo Triacylglycerol Biosynthesis TG(20:0/i-12:0/i-15:0) (SMP0102050, PW103090)